Valine, leucine, and isoleucine metabolism in an organism or community that the file does not name
Subsystem of GCF_016027455.1 (allons42/eBiota), a genome-scale metabolic model of an organism or community that the file does not name. It holds 20 reactions and 24 genes.
The model file names no subsystems; reactions are grouped by the subsystem or pathway that their identifiers have in BiGG, VMH, KEGG or MetaCyc, so a group may be only a fragment of its pathway.

- H2O + (S)-3-Hydroxyisobutyryl-CoA -> CoA + H+ + 3-Hydroxy-2-methylpropanoate in the cytosol. 3-hydroxyisobutyryl-CoA hydrolase (EC 3.1.2.4), no gene assigned.
- NAD+ + 3-Hydroxy-2-methylpropanoate -> H+ + NADH + (S)-Methylmalonate semialdehyde in the cytosol. 3-hydroxyisobutyrate dehydrogenase (EC 1.1.1.35), encoded by WP_006027719.1.
- H+ + 2 Pyruvate -> (S)-2-Acetolactate + CO2 in the cytosol. Acetolactate synthase (EC 2.2.1.6), encoded by WP_006025089.1 or WP_006028002.1 or WP_043281870.1 or WP_043282166.1 or WP_043282768.1 or (WP_004186134.1 and WP_006025089.1).
- (R)-2,3-Dihydroxy-3-methylbutanoate + NADP+ <-> (S)-2-Acetolactate + H+ + NADPH in the cytosol. Ketol-acid reductoisomerase (2,3-dihydroxy-3-methylbutanoate) (EC 1.1.1.86), encoded by WP_006025090.1.
- O2 + 2 Isobutyryl-CoA -> 2 H2O + 2 2-Methylprop-2-enoyl-CoA in the cytosol. Acyl CoA dehydrogenase  isobutyryl CoA (EC 1.3.99.2), encoded by WP_080595152.1 or WP_144411877.1.
- (R)-2,3-Dihydroxy-3-methylbutanoate -> 3-Methyl-2-oxobutanoate + H2O in the cytosol. Dihydroxy-acid dehydratase (2,3-dihydroxy-3-methylbutanoate) (EC 4.2.1.9), encoded by WP_006024869.1 or WP_009914694.1.
- 3-Methyl-2-oxobutanoate + Acetyl-CoA + H2O -> 3-Carboxy-3-hydroxy-4-methylpentanoate + CoA + H+ in the cytosol. 2-isopropylmalate synthase (EC 2.3.3.13), encoded by WP_006024472.1 or WP_006025093.1.
- 2-Isopropylmaleate + H2O <-> 3-Carboxy-3-hydroxy-4-methylpentanoate in the cytosol. 2-isopropylmalate hydratase (EC 4.2.1.33), encoded by WP_006028616.1 and WP_006028617.1.
- H2O + NAD+ + L-Valine <-> 3-Methyl-2-oxobutanoate + H+ + NADH + Ammonium in the cytosol. Valine dehydrogenase (EC 1.4.1.23, 1.4.1.9), encoded by WP_006027802.1.
- 2-Oxoglutarate + L-Valine <-> 3-Methyl-2-oxobutanoate + L-Glutamate in the cytosol. Valine transaminase (EC 2.6.1.6), encoded by WP_006027930.1 or WP_009911362.1.
- 2-Oxoglutarate + L-Isoleucine <-> (S)-3-Methyl-2-oxopentanoate + L-Glutamate in the cytosol. Isoleucine transaminase (EC 2.6.1.42), encoded by WP_006027930.1 or WP_009911362.1.
- 4-Methyl-2-oxopentanoate + L-Glutamate -> 2-Oxoglutarate + L-Leucine in the cytosol. Leucine transaminase (irreversible) (EC 2.6.1.67), encoded by WP_006027522.1 or WP_006027930.1 or WP_009911362.1.
- H2O + L-Leucine + NAD+ <-> 4-Methyl-2-oxopentanoate + H+ + NADH + Ammonium in the cytosol. L leucine dehydrogenase (EC 1.4.1.9), encoded by WP_006027802.1.
- 3-Carboxy-2-hydroxy-4-methylpentanoate + NAD+ -> 3-Carboxy-4-methyl-2-oxopentanoate + H+ + NADH in the cytosol. 3-isopropylmalate dehydrogenase (EC 1.1.1.85), encoded by WP_009915672.1.
- 3-Carboxy-4-methyl-2-oxopentanoate + H+ -> 4-Methyl-2-oxopentanoate + CO2 in the cytosol. 2-Oxo-4-methyl-3-carboxypentanoate decarboxylation (EC 1.1.1.85), spontaneous (no gene).
- 3-Carboxy-2-hydroxy-4-methylpentanoate <-> 2-Isopropylmaleate + H2O in the cytosol. 3-isopropylmalate dehydratase (EC 4.2.1.33), encoded by WP_006028616.1 and WP_006028617.1.
- L-Threonine -> 2-Oxobutanoate + Ammonium in the cytosol. L-threonine deaminase (EC 4.3.1.19), encoded by WP_006024557.1 or WP_009912791.1 or WP_009913339.1.
- 2-Oxobutanoate + H+ + Pyruvate -> (S)-2-Aceto-2-hydroxybutanoate + CO2 in the cytosol. 2-aceto-2-hydroxybutanoate synthase (EC 2.2.1.6), encoded by WP_006025089.1 or WP_006028002.1 or WP_043281870.1 or WP_043282166.1 or WP_043282768.1 or (WP_004186134.1 and WP_006025089.1).
- (S)-2-Aceto-2-hydroxybutanoate + H+ + NADPH <-> (R)-2,3-Dihydroxy-3-methylpentanoate + NADP+ in the cytosol. Ketol-acid reductoisomerase (2-Acetolactate) (EC 1.1.1.86), encoded by WP_006025090.1.
- (R)-2,3-Dihydroxy-3-methylpentanoate -> (S)-3-Methyl-2-oxopentanoate + H2O in the cytosol. Dihydroxy-acid dehydratase (2,3-dihydroxy-3-methylpentanoate) (EC 4.2.1.9), encoded by WP_006024869.1 or WP_009914694.1.

Genes: WP_006025089.1, WP_006028002.1, WP_043281870.1, WP_043282166.1, WP_043282768.1, WP_004186134.1, WP_080595152.1, WP_144411877.1, WP_006024869.1, WP_009914694.1, WP_006027719.1, WP_006027930.1, WP_009911362.1, WP_009915672.1, WP_006028616.1, WP_006028617.1, WP_006024472.1, WP_006025093.1, WP_006025090.1, WP_006027522.1, WP_006027802.1, WP_006024557.1, WP_009912791.1, WP_009913339.1